One subsystem of AGORA2 Streptococcus mutans UA159, a genome-scale metabolic model of Streptococcus mutans UA159, version 2.01: 17 reactions and 30 genes.

1. acetate kinase, EC 2.7.2.1
   Acetate + ATP ⇌ Acetyl phosphate + ADP  (cytosol)
   Genes: SMU_1299c or SMU_1978 or NP_722277.1 or NP_721670.1

2. phosphotransacetylase, EC 2.3.1.8
   Acetyl-CoA + hydrogenphosphate ⇌ Acetyl phosphate + Coenzyme A  (cytosol)
   Genes: SMU_1043c

3. acetoin dehydrogenase, EC 1.1.1.5
   (R)-Acetoin + Nicotinamide adenine dinucleotide → Diacetyl + proton + Nicotinamide adenine dinucleotide - reduced  (cytosol)
   Genes: SMU_1322

4. (R)-Acetoin racemase
   (R)-Acetoin ⇌ (S)-Acetoin  (cytosol)
   Genes: NP_720804.1 or SMU_352

5. alcohol dehydrogenase (glycerol), EC 1.1.1.1
   D-Glyceraldehyde + proton + Nicotinamide adenine dinucleotide - reduced ⇌ Glycerol + Nicotinamide adenine dinucleotide  (cytosol)
   Genes: SMU_1867c or NP_722179.1 or NP_720594.1 or SMU_148

6. S lactate acetaldehyde lyase formate forming
   L-lactate → Acetaldehyde + Formate  (cytosol)
   Genes: SMU_1123

7. acetaldehyde dehydrogenase (acetylating), EC 1.2.1.10
   Acetaldehyde + Coenzyme A + Nicotinamide adenine dinucleotide ⇌ Acetyl-CoA + proton + Nicotinamide adenine dinucleotide - reduced  (cytosol)
   Genes: SMU_148

8. Acetyl-CoA:carbon-dioxide ligase (ADP-forming), EC 6.4.1.2
   Acetyl-CoA + Carboxybiotin-carboxyl-carrier protein → Holocarboxylase (biotin covalent bound to Lys residue of apoC) + Malonyl-CoA  (cytosol)
   Genes: SMU_1735 and SMU_1734

9. L-Lactate dehydrogenase, irreversible
   2 Ferricytochrome c + L-lactate → 2 Ferrocytochrome C + 2 proton + Pyruvate  (cytosol)
   Genes: SMU_1115 or NP_721502.1

10. 2-aceto-2-hydroxybutanoate synthase, EC 2.2.1.6
   2-Oxobutanoate + proton + Pyruvate → (S)-2-Aceto-2-hydroxybutanoate + Carbon dioxide  (cytosol)
   Genes: NP_721805.1

11. pyruvate formate lyase, EC 2.3.1.54
   Coenzyme A + Pyruvate → Acetyl-CoA + Formate  (cytosol)
   Genes: (SMU_402 or NP_720850.1 or SMU_493) or (NP_720930.1 or SMU_1692 or SMU_490)

12. L-Lactate dehydrogenase (ubiquinone), EC 1.1.2.3
   L-lactate + Ubiquinone-8 → Pyruvate + Ubiquinol-8  (cytosol)
   Genes: NP_721502.1 or SMU_1115

13. L-Lactate dehydrogenase (menaquinone), EC 1.1.2.3
   L-lactate + Menaquinone 8 → Menaquinol 8 + Pyruvate  (cytosol)
   Genes: NP_721502.1 or SMU_1115

14. phosphoenolpyruvate carboxylase, reversible, EC 4.1.1.31
   proton + Oxaloacetate + hydrogenphosphate ⇌ Carbon dioxide + Water + Phosphoenolpyruvate  (cytosol)
   Genes: SMU_712 or NP_721135.1

15. Pyrophosphate:acetate phosphotransferase
   Acetate + Diphosphate → Acetyl phosphate + hydrogenphosphate  (cytosol)
   Genes: SMU_265

16. Hydroxyacylglutathione Hydrolase, EC 3.1.2.6
   Water + (R)-S-lactoylglutathionate(1-) → Reduced glutathione + proton + D-lactate  (cytosol)
   Genes: SMU_1323

17. Lactoylglutathione Lyase, EC 4.4.1.5
   Reduced glutathione + methylglyoxal → (R)-S-lactoylglutathionate(1-)  (cytosol)
   Genes: SMU_1603 or NP_721939.1

Subsystem: Pyruvate metabolism